2702.499 (emmamglass/bacterialvaginosis_interactions): Aminobenzoate degradation
Organism: Gardnerella vaginalis
3 reactions and 2 genes.
The model file names no subsystems; reactions are grouped by the subsystem or pathway that their identifiers have in BiGG, VMH, KEGG or MetaCyc, so a group may be only a fragment of its pathway.
Identifiers like lagg:B0E33_10030 are KEGG genes, often of other species, which seem to stand in for this genome's matching genes.

1. nitrosobenzene:NADP+ oxidoreductase (rxn31962_c), EC 1.7.1.-
   NADPH + Nitrobenzol + H+ ⇌ Nitrosobenzene + H2O + NADP  (cytosol)
   Genes: ag:AAK26512

2. hydroxylaminobenzene:NADP+ oxidoreductase (rxn32220_c), EC 1.7.1.-
   NADPH + H+ + Nitrosobenzene ⇌ N-Hydroxyarylamine + NADP  (cytosol)
   Genes: ag:AAK26512

3. Acylamide aminohydrolase (rxn03869_c), EC 3.5.1.4
   Benzamide + H2O → NH3 + Benzoate  (cytosol)
   Genes: lagg:B0E33_10030

Genes: ag:AAK26512, lagg:B0E33_10030